AGORA2 Klebsiella pneumoniae VAKPC269: Sulfur metabolism
Organism: Klebsiella pneumoniae VAKPC269
11 reactions and 25 genes.
Reactions are grouped by the subsystem they have in other AGORA2 strains.

reaction | equation | compartment | EC | gene rule | PMID
S-Alkyl-L-cysteine S-oxide alkyl-sulfenate-lyase | S-Alkyl-L-cysteine S-oxide ⇌ 2-aminoacrylic acid + Alkyl sulfenate | cytoplasm | - | WP_004150915.1 or WP_002882943.1 or HK43_RS01615 or WP_004149836.1 | -
thiol-containing-reductant:hydroperoxide oxidoreductase | 2 Aryl thiol + Hydroperoxide ⇌ H2O + alcohol + Oxidized thiol-containing reductant (R-S-S-R) | cytoplasm | - | WP_002913805.1 or WP_002890386.1 or WP_002906030.1 | -
2-mercaptoethanesulfonate,acetoacetate:NADP+ oxidoreductase | Acetoacetate + Coenzyme M + NADP+ ⇌ CO2 + NADPH + 2-(2-Oxopropylthio)ethanesulfonate | cytoplasm | - | WP_002898019.1 | -
S-Methyl-3-phospho-1-thio-D-glycerate phosphohydrolase | H2O + S-Methyl-3-phospho-1-thio-D-glycerate ⇌ H+ + S-Methyl-1-thio-D-glycerate + phosphate | cytoplasm | - | HK43_RS15685 or WP_002920257.1 | -
Sulfate adenyltransferase | ATP + GTP + H2O + sulfate → 5-adenylyl sulfate(2-) + GDP + phosphate + Diphosphate | cytoplasm | 2.7.7.4 | HK43_RS24435 and (HK43_RS24430 or WP_002915160.1) | -
Taurine dioxygenase | 2-Oxoglutarate + O2 + Taurine → Aminoacetaldehyde + CO2 + H+ + Sulfite + Succinate | cytoplasm | 1.14.11.17 | HK43_RS04600 | -
sulfite reductase (NADPH2) | 5 H+ + 3 NADPH + Sulfite → 3 H2O + Hydrogen sulfide + 3 NADP+ | cytoplasm | 1.8.1.2 | 1284826.3.282_14.peg or 1284826.3.283_15.peg | -
Thiosulfate Sulfurtransferase | hydrogen cyanide + thiosulfate(2-) ⇌ H+ + Sulfite + thiocyanate | cytoplasm | 2.8.1.1 | HK43_RS15850 | -
FMN-dependent monooxygenase taurine | Reduced FMN + O2 + Taurine → Aminoacetaldehyde + FMN + H2O + H+ + Sulfite | cytoplasm | - | HK43_RS17890 or HK43_RS13855 or HK43_RS22600 or WP_002915347.1 or WP_002898293.1 or WP_004151832.1 | -
AMP,sulfite:thioredoxin-disulfide oxidoreductase(adenosine-5-phosphosulfate-forming) | H2O + Phosphoadenosine phosphosulfate + Reduced thioredoxin → AMP + 2 H+ + phosphate + Sulfite + Oxidized thioredoxin | cytoplasm | 1.8.4.10 | unknown gene and HK43_RS24415 | -
Thioredoxin reductase (EC 1.8.1.9) | H+ + NADPH + Oxidized thioredoxin ⇌ NADP+ + Reduced thioredoxin | cytoplasm | 1.8.1.9 | HK43_RS10400 | -